A KEGG organism pathway
Organism: Streptomyces sp. WP-1 (Prokaryotes > Bacteria > Actinomycetota > Streptomyces)
Derived from the reference map by orthology, which does not show that the pathway is active here.
Only part of this genome's gene assignments is listed here.

Reactions:
- 4-Hydroxy-2-oxopentanoate => Pyruvate + Acetaldehyde. Acetaldehyde + Pyruvate <=> 4-Hydroxy-2-oxopentanoate (R00750, EC 4.1.3.39). Catalysed by 4-hydroxy 2-oxovalerate aldolase: QHG49_00605.
- trans-Cinnamate => cis-3-(3-Carboxyethenyl)-3,5-cyclohexadiene-1,2-diol. trans-Cinnamate + Oxygen + NADH + H+ <=> cis-3-(3-Carboxyethenyl)-3,5-cyclohexadiene-1,2-diol + NAD+ (R06783, EC 1.14.12.19). Catalysed by 3-phenylpropionate/trans-cinnamate dioxygenase ferredoxin reductase component: QHG49_25620.
- Phenylpropanoate => cis-3-(Carboxy-ethyl)-3,5-cyclo-hexadiene-1,2-diol. Phenylpropanoate + Oxygen + NADH + H+ <=> cis-3-(Carboxy-ethyl)-3,5-cyclo-hexadiene-1,2-diol + NAD+ (R06782, EC 1.14.12.19). Catalysed by 3-phenylpropionate/trans-cinnamate dioxygenase ferredoxin reductase component: QHG49_25620.

Name of this pathway: Degradation of aromatic compounds - Streptomyces sp. WP-1
KEGG pathway strw01220
Class: Pathway map

Microorganisms are known to be capable of degrading diverse chemical substances including man-made chemicals in the environment that are mostly aromatic compounds. This diagram illustrates combination patterns of reaction modules for biodegradation of aromatic compounds, consisting of three main types of ring dihydroxylation modules, followed by meta- or ortho-cleavage modules, together with an optional preprocessing module for converting methyl group to carboxyl group on the aromatic ring.
